One subsystem of I48 (AGStecher/OMM12-Resource), a genome-scale metabolic model of Bacteroides caecimuris: 6 reactions and 3 genes.

reaction | equation | compartment | EC | gene rule | PMID
GTP 7,8-8,9-dihydrolase (diphosphate-forming) | 3 H2O + GTP => 3 H+ + Formate + PPi + 2,5-Diamino-6-(5'-phosphoribosylamino)-4-pyrimidineone | cytosol | 3.5.4.25 | QQR16426_1 | -
2,5-Diamino-6-hydroxy-4-(5-phosphoribosylamino)-pyrimidine 2-aminohydrolase | H+ + H2O + 2,5-Diamino-6-(5'-phosphoribosylamino)-4-pyrimidineone => NH3 + 5-Amino-6--5-phosphoribosylaminouracil | cytosol | 3.5.4.26 | QQR18878_1 | -
5-amino-6-(5-phosphoribitylamino)uracil:NADP+ 1'-oxidoreductase | NADP + 5-Amino-6--5-phosphoribitylaminouracil <=> H+ + NADPH + 5-Amino-6--5-phosphoribosylaminouracil | cytosol | 1.1.1.193 | QQR18878_1 | -
D-ribulose 5-phosphate formate-lyase (L-3,4-dihydroxybutan-2-one 4-phosphate-forming) | D-Ribulose5-phosphate => H+ + Formate + 3-4-dihydroxy-2-butanone4-phosphate | cytosol | 4.1.99.12 | QQR16426_1 | -
5-amino-6-(D-ribitylamino)uracil butanedionetransferase | 4--1-D-Ribitylamino-5-aminouracil + 3-4-dihydroxy-2-butanone4-phosphate <=> H+ + 2 H2O + Phosphate + 6-7-Dimethyl-8--1-D-ribityllumazine | cytosol | 2.5.1.78 | QQR18546_1 | -
2,5-diamino-6-ribitylamino-4(3H)-pyrimidinone 5'-phosphate deaminase | H+ + H2O + 2,5-diamino-6-ribitylamino-4(3H)-pyrimidinone 5'-phosphate => NH3 + 5-Amino-6--5-phosphoribitylaminouracil | cytosol | 3.5.4.26 | QQR18878_1 | -

Subsystem: flavin biosynthesis I (bacteria and plants)